1944646.3 (emmamglass/ProbioticsAndWomensHealth): Fatty Acid Degradation
Organism: Phoenicibacter congonensis
4 reactions and 1 gene.
The model file names no subsystems; reactions are grouped by the subsystem or pathway that their identifiers have in BiGG, VMH, KEGG or MetaCyc, so a group may be only a fragment of its pathway.
Gene identifiers with a prefix, such as dalk:DSCA_58830, appear to be sequence matches in KEGG and can belong to other species.

1. Butanoyl-CoA:oxygen 2-oxidoreductase (rxn31412_c), EC 1.3.3.6, 1.3.8.1, 1.3.99.-
   Butyryl-CoA + FAD <-> Crotonyl-CoA + FADH2  (cytosol)
   Genes: dalk:DSCA_58830

2. Lauroyl-CoA:(acceptor) 2,3-oxidoreductase (rxn31441_c), EC 1.3.3.6, 1.3.99.-, 1.3.99.13
   (2E)-Dodecenoyl-CoA + FADH2 -> Lauroyl-CoA + FAD  (cytosol)
   Genes: dalk:DSCA_58830

3. Octanoyl-CoA:oxygen 2-oxidoreductase (rxn31439_c), EC 1.3.3.6, 1.3.99.-, 1.3.99.13
   (2E)-Octenoyl-CoA + FADH2 -> Octanoyl-CoA + FAD  (cytosol)
   Genes: dalk:DSCA_58830

4. Decanoyl-CoA:(acceptor) 2,3-oxidoreductase (rxn31451_c), EC 1.3.3.6, 1.3.99.-, 1.3.99.13
   (2E)-Decenoyl-CoA + FADH2 -> Decanoyl-CoA + FAD  (cytosol)
   Genes: dalk:DSCA_58830